1262988.0 (lanl/friendlyNets): Glycine, serine and threonine metabolism
Organism: Firmicutes bacterium CAG:95
15 reactions and 14 genes.
The model file names no subsystems; reactions are grouped by the subsystem or pathway that their identifiers have in BiGG, VMH, KEGG or MetaCyc, so a group may be only a fragment of its pathway.

- ATP + L-Aspartate <=> 4-Phospho-L-aspartate + ADP in the cytosol. ATP:L-aspartate 4-phosphotransferase (EC 2.7.2.4), encoded by CDF06619.1.
- NADPH + H+ + 4-Phospho-L-aspartate => NADP + Phosphate + L-Aspartate4-semialdehyde in the cytosol. L-Aspartate-4-semialdehyde:NADP+ oxidoreductase (phosphorylating) (EC 1.2.1.11), encoded by CDF08341.1.
- L-Homoserine + NAD <=> NADH + H+ + L-Aspartate4-semialdehyde in the cytosol. L-Homoserine:NAD+ oxidoreductase (EC 1.1.1.3), encoded by CDF06617.1.
- NADP + L-Homoserine <=> NADPH + H+ + L-Aspartate4-semialdehyde in the cytosol. L-Homoserine:NADP+ oxidoreductase (EC 1.1.1.3), encoded by CDF06617.1.
- Glycerate + ATP => 3-Phosphoglycerate + ADP + H+ in the cytosol. ATP:(R)-glycerate 3-phosphotransferase (EC 2.7.1.31), encoded by CDF06835.1 or CDF06834.1.
- NAD + 3-Phosphoglycerate <=> 3-Phosphonooxypyruvate + NADH + H+ in the cytosol. 3-Phospho-D-glycerate:NAD+ 2-oxidoreductase (EC 1.1.1.95), encoded by CDF08742.1 or CDF07560.1 or CDF07169.1.
- phosphoserine + 2-Oxoglutarate <=> L-Glutamate + 3-Phosphonooxypyruvate in the cytosol. 3-Phosphoserine:2-oxoglutarate aminotransferase (EC 2.6.1.52), encoded by CDF07170.1.
- O-Phospho-L-homoserine + H2O => Phosphate + L-Threonine in the cytosol. O-phospho-L-homoserine phosphate-lyase (adding water;L-threonine-forming) (EC 4.2.3.1, 4.2.99.2), encoded by CDF08626.1.
- L-Threonine => 2-Oxobutyrate + NH3 in the cytosol. L-threonine ammonia-lyase (2-oxobutanoate-forming) (EC 4.3.1.19), encoded by CDF07078.1.
- L-Threonine <=> Glycine + Acetaldehyde in the cytosol. L-threonine acetaldehyde-lyase (glycine-forming) (EC 4.1.2.5), encoded by CDF08781.1.
- H2O + Glycine + 5-10-Methylenetetrahydrofolate <=> Tetrahydrofolate + L-Serine in the cytosol. 5,10-Methylenetetrahydrofolate:glycine hydroxymethyltransferase (EC 2.1.2.1), encoded by CDF06297.1.
- L-Serine => NH3 + Pyruvate in the cytosol. L-serine ammonia-lyase (EC 4.2.1.13, 4.3.1.17, 4.3.1.19), encoded by CDF07078.1.
- L-Allothreonine <=> Glycine + Acetaldehyde in the cytosol. L-Allothreonine acetaldehyde-lyase (EC 4.1.2.48, 4.1.2.49, 4.1.2.5), encoded by CDF08781.1.
- Glycine + H+ + Succinyl-CoA => CoA + CO2 + 5-Aminolevulinate in the cytosol. Succinyl-CoA:glycine C-succinyl-transferase(decarboxylating) (EC 2.3.1.37), no gene assigned.
- NAD + Choline <=> Betaine aldehyde + NADH + H+ in the cytosol. choline dehydrogenase (EC 1.1.1.1), encoded by CDF08408.1.